One subsystem of PS_utrecht_gapfilled_RCH2-Succinate (NJPBioInfoProjects/bf768_final_project_psimiae_database), a genome-scale metabolic model of an organism or community that the file does not name: 18 reactions and 4 genes.
The model file names no subsystems; reactions are grouped by the subsystem or pathway that their identifiers have in BiGG, VMH, KEGG or MetaCyc, so a group may be only a fragment of its pathway.

1. (R)-3-Hydroxytetradecanoly-[acyl-carrier-protein]:UDP-N-acetyl-glucosamine 3-O-(3-hydroxytetradecanoyl)transferase, EC 2.3.1.129
   UDP-N-acetylglucosamine + H+ + HMA → UDP-3-O-(beta-hydroxymyristoyl)-N-acetylglucosamine + ACP  (cytosol)
   Genes: PS417_24515 and PS417_21435 and PS417_02105 and PS417_02110

2. UDP-3-O-[(3R)-3-hydroxymyristoyl]-N-acetylglucosamine amidohydrolase, EC 3.5.1.108
   H2O + UDP-3-O-(beta-hydroxymyristoyl)-N-acetylglucosamine → UDP-3-O-(beta-hydroxymyristoyl)-D-glucosamine + Acetate  (cytosol)

3. (3R)-3-hydroxymyristoyl-[acyl-carrier protein]:UDP-3-O-[(3R)-3-hydroxymyristoyl]-alpha-D-glucosamine N-acetyltransferase, EC 2.3.1.191
   UDP-3-O-(beta-hydroxymyristoyl)-D-glucosamine + HMA → UDP-2,3-bis(3-hydroxytetradecanoyl)glucosamine + ACP  (cytosol)

4. UDP-2,3-bis(3-hydroxytetradecanoyl)glucosamine:2,3-bis-(3-hydroxytetradecanoyl)-alpha-D-glucosaminyl-1-phosphate 2,3-bis(3-hydroxytetradecanoyl)-glucosaminyltransferase, EC 2.4.1.182
   UDP-2,3-bis(3-hydroxytetradecanoyl)glucosamine + Lipid X → Lipid A disaccharide + UDP  (cytosol)

5. ATP:2,3,2',3'-tetrakis(3-hydroxytetradecanoyl)-D-glucosaminyl-beta-D-1,6-glucosaminyl-alpha-phosphate 4-O'-phosphotransferase, EC 2.7.1.130
   ATP + Lipid A disaccharide → H+ + ADP + Lipid IV(A)  (cytosol)

6. CMP-3-deoxy-D-manno-oct-2-ulosonate:lipid IVA 3-deoxy-D-manno-oct-2-ulosonate transferase, EC 2.4.99.12
   Lipid IV(A) + CMP-KDO → KDO-lipid IV(A) + CMP + H+  (cytosol)

7. CMP-3-deoxy-D-manno-oct-2-ulosonate:(KDO)-lipid IVA 3-deoxy-D-manno-oct-2-ulosonate transferase, EC 2.4.99.13
   KDO-lipid IV(A) + CMP-KDO → kdo2-lipid iva + CMP + H+  (cytosol)

8. Endotoxin Synthesis (lauroyl transferase), EC 2.3.1.241, 2.3.1.-
   kdo2-lipid iva + Dodecanoyl-ACP → Lauroyl-KDO2-lipid IV(A) + ACP  (cytosol)

9. Endotoxin Synthesis (myristoyl transferase), EC 2.3.1.-
   Myristoyl-ACP + Lauroyl-KDO2-lipid IV(A) → ACP + kdo2-lipid a  (cytosol)

10. UDP-2,3-bis[(3R)-3-hydroxymyristoyl]-alpha-D-glucosamine 2,3-bis[(3R)-3-hydroxymyristoyl]-beta-D-glucosaminyl 1-phosphate phosphohydrolase, EC 3.6.1.54
   UDP-2,3-bis(3-hydroxytetradecanoyl)glucosamine + H2O → UMP + Lipid X + 2 H+  (cytosol)

11. phosphoenolpyruvate:D-arabinose-5-phosphate C-(1-carboxyvinyl)transferase (phosphate-hydrolysing, 2-carboxy-2-oxoethyl-forming), EC 2.5.1.55, 4.1.2.16
   D-Arabinose5-phosphate + H2O + Phosphoenolpyruvate → Phosphate + 3-Deoxy-D-manno-octulosonate8-phosphate  (cytosol)

12. 3-Deoxy-D-manno-octulosonate-8-phosphate 8-phosphohydrolase, EC 3.1.3.45
   H2O + 3-Deoxy-D-manno-octulosonate8-phosphate → KDO + Phosphate  (cytosol)

13. CTP:3-deoxy-D-manno-octulosonate cytidylyltransferase, EC 2.7.7.38
   CTP + KDO → CMP-KDO + PPi + H+  (cytosol)

14. D-glycero-beta-D-manno-heptose-7-phosphate aldose-ketose-isomerase, EC 5.3.1.28
   Sedoheptulose7-phosphate → D-Glycero-D-manno-heptose7-phosphate  (cytosol)

15. ATP:D-glycero-beta-D-manno-heptose 7-phosphate 1-phosphotransferase, EC 2.7.1.167
   ATP + D-Glycero-D-manno-heptose7-phosphate → H+ + ADP + D-Glycero-D-manno-heptose1-7-bisphosphate  (cytosol)

16. D-glycero-beta-D-manno-heptose 1,7-bisphosphate 7-phosphohydrolase, EC 3.1.3.82
   D-Glycero-D-manno-heptose1-7-bisphosphate + H2O → D-Glycero-D-manno-heptose1-phosphate + Phosphate  (cytosol)

17. ATP:D-glycero-beta-D-manno-heptose 1-phosphate adenylyltransferase, EC 2.7.7.70
   D-Glycero-D-manno-heptose1-phosphate + ATP → ADP-D-glycero-D-manno-heptose + PPi  (cytosol)

18. ADP-D-glycero-D-manno-heptose 6-epimerase, EC 5.1.3.20
   ADP-D-glycero-D-manno-heptose → ADP-L-glycero-D-manno-heptose  (cytosol)

Subsystem: Lipopolysaccharide biosynthesis